Cardiolipin Biosynthesis CL(14:0/16:1(11Z)/16:1(11Z)/24:1(9Z)) (PW009073)

Organism: Saccharomyces cerevisiae S288C
Source: YMDB

Proteins:
Probable 1-acyl-sn-glycerol-3-phosphate acyltransferase (SLC1, YDL052C, P33333); Glycerol-3-phosphate O-acyltransferase 1 (GPT1, YBL011W, P32784); Glycerol-3-phosphate O-acyltransferase 2 (GPT2, YKR067W, P36148); Lysophospholipid acyltransferase (ALE1, YOR175C, Q08548); CDP-diacylglycerol--glycerol-3-phosphate 3-phosphatidyltransferase (PGS1, YCL004W, P25578); Phosphatidate cytidylyltransferase (CDS1, YBR029C, P38221); Cardiolipin synthase (CRD1, YDL142C, Q07560); Lipase 5 (TGL5, YOR081C, Q12043); Lipase 4 (TGL4, YKR089C, P36165); Phosphatidylglycerophosphatase GEP4, mitochondrial (GEP4, YHR100C, P38812); Taz1p (N1NWI7); Cld1p (N1P9W4); Mitochondrial distribution and morphology protein 35 (MDM35, YKL053C-A, O60200); Mitochondrial distribution and morphology protein 10 (MDM10, YAL010C, P18409); Maintenance of mitochondrial morphology protein 1 (MMM1, YLL006W, P41800); Mitochondrial distribution and morphology protein 34 (MDM34, YGL219C, P53083); Phosphatidate cytidylyltransferase, mitochondrial (TAM41, YGR046W, P53230); Protein UPS1, mitochondrial (UPS1, YLR193C, Q05776); Lysophosphatidic acid:oleoyl-CoA acyltransferase 1 (LOA1, YPR139C, Q06508); Mitochondrial distribution and morphology protein 12 (MDM12, YOL009C, Q92328)

Metabolites:
Coenzyme A; Glycerol 3-phosphate; Pyrophosphate; LPA(16:0/0:0); Cytidine triphosphate; Palmityl-CoA; Dihydroxyacetone phosphate; Cytidine monophosphate; NADPH; NADP; hexadec-2-enoyl-CoA; palmitoyl-CoA; hydron; water; phosphate; PA(16:0/16:1(9Z)); CL(14:0/16:1(11Z)/16:1(11Z)/24:1(9Z)); 1-MLCL(0:0/16:0/16:0/16:0); 2-MLCL(16:0/16:0/16:0/0:0); CDP-DG(14:0/16:1(11Z)); CDP-DG(16:1(11Z)/24:1(9Z)); PA(14:0/16:1(11Z)); PGP(14:0/16:1(11Z)); PG(14:0/16:1(11Z)); Glycerone phosphate

Reactions of these enzymes among the pathway's metabolites:
1. PA(14:0/16:1(11Z)) + Hydrogen Ion + Cytidine triphosphate => Pyrophosphate + CDP-DG(14:0/16:1(11Z)); enzyme: Phosphatidate cytidylyltransferase (CDS1), Phosphatidate cytidylyltransferase, mitochondrial (TAM41)
2. CDP-DG(14:0/16:1(11Z)) + Glycerol 3-phosphate => PGP(14:0/16:1(11Z)) + Hydrogen Ion + Cytidine monophosphate; enzyme: CDP-diacylglycerol--glycerol-3-phosphate 3-phosphatidyltransferase (PGS1)
3. PGP(14:0/16:1(11Z)) + Water => Phosphate + PG(14:0/16:1(11Z)); enzyme: Phosphatidylglycerophosphatase GEP4, mitochondrial (GEP4)
4. PG(14:0/16:1(11Z)) + CDP-DG(16:1(11Z)/24:1(9Z)) => Cytidine monophosphate + Hydrogen Ion + CL(14:0/16:1(11Z)/16:1(11Z)/24:1(9Z)); enzyme: Cardiolipin synthase (CRD1)
5. CL(14:0/16:1(11Z)/16:1(11Z)/24:1(9Z)) => 1-MLCL(0:0/16:0/16:0/16:0); enzyme: Cld1p (N1P9W4)
6. 2-MLCL(16:0/16:0/16:0/0:0) => CL(14:0/16:1(11Z)/16:1(11Z)/24:1(9Z)); enzyme: Taz1p (N1NWI7)